One subsystem of Diaphorobacter-nitroreducens (paromita98/RECONSTRUCTION-OF-GENOME-SCALE-METABOLIC-MODEL), a genome-scale metabolic model of Diaphorobacter nitroreducens: 3 reactions and 1 gene.

- H+ + Carboxyphosphonoenolpyruvate ⇌ CO2 + (Hydroxyphosphinyl)pyruvate in the cytosol. 1-Carboxyvinyl carboxyphosphonate phosphorylmutase (decarboxylating) (EC 2.7.8.23), encoded by NZ_CP016278_1_610114_609311.
- Carboxyphosphonopyruvate ⇌ 2 H+ + CO2 + (Hydroxyphosphinyl)pyruvate in the cytosol. carboxyphosphonopyruvate carboxy-lyase (EC 2.7.8.23), encoded by NZ_CP016278_1_610114_609311.
- 3 H+ + Carboxyphosphonoenolpyruvate ⇌ Carboxyphosphonopyruvate in the cytosol. 1-carboxyvinyl carboxyphosphonate phosphorylmutase (EC 2.7.8.23), encoded by NZ_CP016278_1_610114_609311.

Subsystem: phosphinothricin tripeptide biosynthesis